One subsystem of Listeria_grayi_DSM_20601 (opencobra/cobratoolbox), a genome-scale metabolic model of Listeria grayi DSM 20601: 64 reactions and 31 genes.

- N-Acetyl-beta-D-mannosaminyl-1,4-N-acetyl-D- glucosaminyldiphosphoundecaprenol + 45 CDPglycerol ⇌ 45 proton + Prenol-45n teichoic acid + 45 CMP in the cytosol. CDP-glycerol polyglycerophosphate glycerophosphotransferase, encoded by (525367.9.peg.1111 and 525367.9.peg.90) or (525367.9.peg.1293 and 525367.9.peg.90) or (525367.9.peg.169 and 525367.9.peg.90).
- 45 ATP + 45 D-alanine + Prenol-45n teichoic acid → 45 Water + 45 AMP + 45 Diphosphate + Prenol-45n teichoic acid-alanine substituted in the cytosol. D-alanine-polyphosphoribitol ligase, encoded by 525367.9.peg.2335 and 525367.9.peg.2336 and 525367.9.peg.2337 and 525367.9.peg.2338.
- Prenol-45n teichoic acid-alanine substituted + Peptidoglycan polymer (n-1 subunits) ⇌ Undecaprenyl phosphate + glycerol teichoic acid (n=45), linked, D-ala substituted in the cytosol. Teichoic acid D-alanine substituted export, encoded by (525367.9.peg.16 and 525367.9.peg.84) or (525367.9.peg.2269 and 525367.9.peg.84).
- UDP-N-acetyl-alpha-D-glucosamine(2-) + Undecaprenyl phosphate → UMP + Undecaprenyl diphospho N-acetyl-glucosamine in the cytosol. UDP-N-acetylglucosamine:undecaprenylphosphate N-acetylglucosamine -1-phosphate transferase, encoded by 525367.9.peg.2201 or 525367.9.peg.970.
- Undecaprenyl phosphate + UDP-N-acetylmuramoyl-L-alanyl-gamma-D-glutamyl-L-lysyl-D-alanyl-D-alanine → UMP + Undecaprenyl-diphospho-N-acetylmuramoyl-L-alanyl-gamma-D-glutamyl-L-lysyl-D-alanyl-D-alanine in the cytosol. phospho-N-acetylmuramoyl-pentapeptide-transferase (gamma-glutamate) (EC 2.7.8.13), encoded by 525367.9.peg.1632.
- UDP-N-acetyl-alpha-D-glucosamine(2-) + Undecaprenyl-diphospho-N-acetylmuramoyl-L-alanyl-gamma-D-glutamyl-L-lysyl-D-alanyl-D-alanine → proton + UDP + Undecaprenyl-diphospho-N-acetylmuramoyl-(N-acetylglucosamine)-L-alanyl-gamma-D-glutamyl-L-lysyl-D-alanyl-D-alanine in the cytosol. UDP-N-acetylglucosamine-N-acetylmuramyl-(pentapeptide)pyrophosphoryl-undecaprenol N-acetylglucosamine transferase (EC 2.4.1.227), encoded by 525367.9.peg.1634.
- ATP + Ammonium + Undecaprenyl-diphospho-N-acetylmuramoyl-(N-acetylglucosamine)-L-alanyl-gamma-D-glutamyl-L-lysyl-D-alanyl-D-alanine → proton + hydrogenphosphate + ADP + Undecaprenyl-diphospho-N-acetylmuramoyl-(N-acetylglucosamine)-L-alanyl-D-isoglutaminyl-L-lysyl-D-alanyl-D-alanine in the cytosol. glutamine synthetase (uaaGgla) (EC 6.3.1.2, 6.3.5.-), encoded by 525367.9.peg.209.
- Undecaprenyl phosphate + UDP-N-acetylmuramoyl-L-alanyl-D-glutamyl-meso-2,6-diaminopimeloyl-D-alanyl-D-alanine → UMP + Undecaprenyl-diphospho-N-acetylmuramoyl-L-alanyl-D-glutamyl-meso-2,6-diaminopimeloyl-D-alanyl-D-alanine in the cytosol. phospho-N-acetylmuramoyl-pentapeptide-transferase (meso-2,6-diaminopimelate) (EC 2.7.8.13), encoded by 525367.9.peg.1632.
- UDP-N-acetyl-alpha-D-glucosamine(2-) + Undecaprenyl-diphospho-N-acetylmuramoyl-L-alanyl-D-glutamyl-meso-2,6-diaminopimeloyl-D-alanyl-D-alanine → proton + UDP + Undecaprenyl-diphospho-N-acetylmuramoyl-(N-acetylglucosamine)-L-ala-D-glu-meso-2,6-diaminopimeloyl-D-ala-D-ala in the cytosol. UDP-N-acetylglucosamine-N-acetylmuramyl-(pentapeptide)pyrophosphoryl-undecaprenol N-acetylglucosamine transferase (EC 2.4.1.227), encoded by 525367.9.peg.1634.
- ATP + Ammonium + Undecaprenyl-diphospho-N-acetylmuramoyl-(N-acetylglucosamine)-L-ala-D-glu-meso-2,6-diaminopimeloyl-D-ala-D-ala → proton + hydrogenphosphate + ADP + Undecaprenyl-diphospho-N-acetylmuramoyl-(N-acetylglucosamine)-L-alanyl-D-glutaminyl-meso-2,6-diaminopimeloyl-D-alanyl-D-alanine in the cytosol. glutamine synthetase (uaagmda) (EC 6.3.1.2), encoded by 525367.9.peg.209.
- proton + Undecaprenyl-diphospho-N-acetylmuramoyl-(N-acetylglucosamine)-L-ala-D-glu-meso-2,6-diaminopimeloyl-D-ala-D-ala + Peptidoglycan polymer (n-1 subunits) → carbon dioxide + Undecaprenyl diphosphate + Peptidoglycan polymer (n subunits) in the cytosol. Peptidoglycan subunit synthesis, encoded by 525367.9.peg.1749 or 525367.9.peg.696.
- Water + Undecaprenyl diphosphate → proton + hydrogenphosphate + Undecaprenyl phosphate in the cytosol. undecaprenyl-diphosphatase, no gene assigned.
- Peptidoglycan polymer (n-1 subunits) + Prenol-45n teichoic acid-glucose substituted ⇌ Undecaprenyl phosphate + glycerol teichoic acid (n=45), linked, glucose substituted in the cytosol. Teichoic acid glucose substituted export, encoded by (525367.9.peg.16 and 525367.9.peg.84) or (525367.9.peg.2269 and 525367.9.peg.84).
- Prenol-45n teichoic acid + Peptidoglycan polymer (n-1 subunits) ⇌ Undecaprenyl phosphate + glycerol teichoic acid (n=45), linked, unsubstituted in the cytosol. Teichoic acid unsubstituted export, encoded by (525367.9.peg.16 and 525367.9.peg.84) or (525367.9.peg.2269 and 525367.9.peg.84).
- Prenol-45n teichoic acid + 45 UDPglucose ⇌ 45 proton + 45 UDP + Prenol-45n teichoic acid-glucose substituted in the cytosol. Polyglycerol-phosphate alpha-glucosyltransferase, encoded by 525367.9.peg.1963.
- Acetyl-CoA + D-Glucosamine 1-phosphate → proton + Coenzyme A + N-Acetyl-D-glucosamine 1-phosphate in the cytosol. glucosamine-1-phosphate N-acetyltransferase (EC 2.3.1.157, 2.3.1.4), encoded by 525367.9.peg.2109.
- ATP + Ammonium + Undecaprenyl-diphospho-N-acetylmuramoyl-(N-acetylglucosamine)-L-alanyl-D-glutamyl-L-lysyl-D-alanyl-D-alanine → proton + hydrogenphosphate + ADP + Undecaprenyl-diphospho-N-acetylmuramoyl-(N-acetylglucosamine)-L-alanyl-D-glutaminyl-L-lysyl-D-alanyl-D-alanine in the cytosol. glutamine synthetase (uaaAgld) (EC 6.3.1.2), encoded by 525367.9.peg.209.
- fa6coa,Iso-C16:0 CoA Isohexadecanoyl-CoA + Glycerol 3-phosphate ⇌ Coenzyme A + 1-hexadecanoyl-sn-glycerol 3-phosphate in the cytosol. Hexadecanoyl(palmitoyl)-glycerol-3-phosphate O-acyltransferase, encoded by 525367.9.peg.1093 and 525367.9.peg.1094 and 525367.9.peg.197.
- D-Glucosamine 1-phosphate ⇌ D-Glucosamine 6-phosphate in the cytosol. phosphoglucosamine mutase (EC 5.4.2.10), encoded by 525367.9.peg.759.
- Stearoyl-CoA (n-C18:0CoA) + Glycerol 3-phosphate → Coenzyme A + 1-octadecanoyl-sn-glycerol 3-phosphate in the cytosol. Stearoyl-glycerol-3-phosphate O-acyltransferase, encoded by 525367.9.peg.1093 and 525367.9.peg.1094 and 525367.9.peg.197.
- Tetradecanoyl-CoA (n-C14:0CoA) + Glycerol 3-phosphate ⇌ Coenzyme A + 1-tetradecanoyl-sn-glycerol 3-phosphate in the cytosol. Tetradecanoyl-CoA(myristoyl)-glycerol-3-phosphate O-acyltransferase, encoded by 525367.9.peg.1093 and 525367.9.peg.1094 and 525367.9.peg.197.
- 24 CDPglycerol + Diglucosyl-1,2 dimyristoylglycerol ⇌ 24 proton + 24 CMP + Myristoyllipoteichoic acid (n=24), linked, unsubstituted in the cytosol. myristoyl-lipoteichoic acid synthesis (n=24), linked, unsubstituted, encoded by 525367.9.peg.1111 or 525367.9.peg.1293 or 525367.9.peg.169.
- 24 UDPglucose + Myristoyllipoteichoic acid (n=24), linked, unsubstituted ⇌ 24 proton + 24 UDP + Myristoyllipoteichoic acid (n=24), linked, glucose substituted in the cytosol. Myristoyl-lipoteichoic acid synthesis n=24 linked glucose substituted, encoded by 525367.9.peg.1963.
- 24 ATP + 24 D-alanine + Myristoyllipoteichoic acid (n=24), linked, unsubstituted → 24 Water + 24 AMP + 24 Diphosphate + Myristoyllipoteichoic acid (n=24), linked, D-alanine substituted in the cytosol. Myristoyl-lipoteichoic acid synthesis n=24 unlinked D-alanine substituted, encoded by 525367.9.peg.2338.
- 24 UDP-N-acetyl-alpha-D-glucosamine(2-) + Myristoyllipoteichoic acid (n=24), linked, unsubstituted ⇌ 24 proton + 24 UDP + Myristoyllipoteichoic acid (n=24), linked, N-acetyl-D-glucosamine in the cytosol. myristoyl-lipoteichoic acid synthesis (n=24), linked, N-acetylglucosamine substituted, encoded by 525367.9.peg.2201 or 525367.9.peg.970.
- 24 CDPglycerol + Diglucosyl-1,2 dipalmitoylglycerol ⇌ 24 proton + 24 CMP + Palmitoyllipoteichoic acid (n=24), linked, unsubstituted in the cytosol. palmitoyl-lipoteichoic acid synthesis (n=24), linked, unsubstituted, encoded by 525367.9.peg.1111 or 525367.9.peg.1293 or 525367.9.peg.169.
- 24 UDPglucose + Palmitoyllipoteichoic acid (n=24), linked, unsubstituted ⇌ 24 proton + 24 UDP + Palmitoyllipoteichoic acid (n=24), linked, glucose substituted in the cytosol. Palmitoyl-lipoteichoic acid synthesis n=24 linked glucose substituted, encoded by 525367.9.peg.1963.
- 24 ATP + 24 D-alanine + Palmitoyllipoteichoic acid (n=24), linked, unsubstituted → 24 Water + 24 AMP + 24 Diphosphate + Palmitoyllipoteichoic acid (n=24), linked, D-alanine substituted in the cytosol. Palmitoyl-lipoteichoic acid synthesis n=24 unlinked D-alanine substituted, encoded by 525367.9.peg.2338.
- 24 UDP-N-acetyl-alpha-D-glucosamine(2-) + Palmitoyllipoteichoic acid (n=24), linked, unsubstituted ⇌ 24 proton + 24 UDP + Palmitoyllipoteichoic acid (n=24), linked, N-acetyl-D-glucosamine in the cytosol. palmitoyl-lipoteichoic acid synthesis (n=24), linked, N-acetylglucosamine substituted, encoded by 525367.9.peg.2201 or 525367.9.peg.970.
- 24 CDPglycerol + Diglucosyl-1,2 distearoylglycerol ⇌ 24 proton + 24 CMP + Stearoyllipoteichoic acid (n=24), linked, unsubstituted in the cytosol. stearoyl-lipoteichoic acid synthesis (n=24), linked, unsubstituted, encoded by 525367.9.peg.1111 or 525367.9.peg.1293 or 525367.9.peg.169.
- 24 UDPglucose + Stearoyllipoteichoic acid (n=24), linked, unsubstituted ⇌ 24 proton + 24 UDP + Stearoyllipoteichoic acid (n=24), linked, glucose substituted in the cytosol. Stearoyl-lipoteichoic acsd synthesis n=24 linked glucose substituted, encoded by 525367.9.peg.1963.
- 24 ATP + 24 D-alanine + Stearoyllipoteichoic acid (n=24), linked, unsubstituted → 24 Water + 24 AMP + 24 Diphosphate + Stearoyllipoteichoic acid (n=24), linked, D-alanine substituted in the cytosol. Stearoyl-lipoteichoic acid synthesis n=24 unlinked D-alanine substituted, encoded by 525367.9.peg.2338.
- 24 UDP-N-acetyl-alpha-D-glucosamine(2-) + Stearoyllipoteichoic acid (n=24), linked, unsubstituted ⇌ 24 proton + 24 UDP + Stearoyllipoteichoic acid (n=24), linked, N-acetyl-D-glucosamine in the cytosol. stearoyl-lipoteichoic acid synthesis (n=24), linked, N-acetylglucosamine substituted, encoded by 525367.9.peg.2201 or 525367.9.peg.970.
- 24 CDPglycerol + Diglucosyl-1,2 dianteisopentadecanoylglycerol ⇌ 24 proton + 24 CMP + Anteisopentadecanoyllipoteichoic acid (n=24), linked, unsubstituted in the cytosol. anteisopentadecanoyl-lipoteichoic acid synthesis (n=24), linked, unsubstituted, encoded by 525367.9.peg.1111 or 525367.9.peg.1293 or 525367.9.peg.169.
- 24 UDPglucose + Anteisopentadecanoyllipoteichoic acid (n=24), linked, unsubstituted ⇌ 24 proton + 24 UDP + Anteisopentadecanoyllipoteichoic acid (n=24), linked, glucose substituted in the cytosol. Anteisopentadecanoyl-lipoteichoic acid synthesis n=24 linked glucose substituted, encoded by 525367.9.peg.1963.
- 24 ATP + 24 D-alanine + Anteisopentadecanoyllipoteichoic acid (n=24), linked, unsubstituted → 24 Water + 24 AMP + 24 Diphosphate + Anteisopentadecanoyllipoteichoic acid (n=24), linked, D-alanine substituted in the cytosol. Anteisopentadecanoyl-lipoteichoic acid synthesis n=24 unlinked D-alanine substituted, encoded by 525367.9.peg.2338.
- 24 UDP-N-acetyl-alpha-D-glucosamine(2-) + Anteisopentadecanoyllipoteichoic acid (n=24), linked, unsubstituted ⇌ 24 proton + 24 UDP + Anteisopentadecanoyllipoteichoic acid (n=24), linked, N-acetyl-D-glucosamine in the cytosol. anteisopentadecanoyl-lipoteichoic acid synthesis (n=24), linked, N-acetylglucosamine substituted, encoded by 525367.9.peg.2201 or 525367.9.peg.970.
- 24 CDPglycerol + Diglucosyl-1,2 dianteisoheptadecanoylglycerol ⇌ 24 proton + 24 CMP + Anteisoheptadecanoyllipoteichoic acid (n=24), linked, unsubstituted in the cytosol. anteisoheptadecanoyl-lipoteichoic acid synthesis (n=24), linked, unsubstituted, encoded by 525367.9.peg.1111 or 525367.9.peg.1293 or 525367.9.peg.169.
- 24 UDPglucose + Anteisoheptadecanoyllipoteichoic acid (n=24), linked, unsubstituted ⇌ 24 proton + 24 UDP + Anteisoheptadecanoyllipoteichoic acid (n=24), linked, glucose substituted in the cytosol. Anteisoheptadecanoyl-lipoteichoic acid synthesis n=24 linked glucose substituted, encoded by 525367.9.peg.1963.
- 24 ATP + 24 D-alanine + Anteisoheptadecanoyllipoteichoic acid (n=24), linked, unsubstituted → 24 Water + 24 AMP + 24 Diphosphate + Anteisoheptadecanoyllipoteichoic acid (n=24), linked, D-alanine substituted in the cytosol. Anteisoheptadecanoyl-lipoteichoic acid synthesis n=24 unlinked D-alanine substituted, encoded by 525367.9.peg.2338.
- 24 UDP-N-acetyl-alpha-D-glucosamine(2-) + Anteisoheptadecanoyllipoteichoic acid (n=24), linked, unsubstituted ⇌ 24 proton + 24 UDP + Anteisoheptadecanoyllipoteichoic acid (n=24), linked, N-acetyl-D-glucosamine in the cytosol. anteisoheptadecanoyl-lipoteichoic acid synthesis (n=24), linked, N-acetylglucosamine substituted, encoded by 525367.9.peg.2201 or 525367.9.peg.970.
- 24 CDPglycerol + Diglucosyl-1,2 diisotetradecanoylglycerol ⇌ 24 proton + 24 CMP + Isotetradecanoyllipoteichoic acid (n=24), linked, unsubstituted in the cytosol. isotetradecanoyl-lipoteichoic acid synthesis (n=24), linked, unsubstituted, encoded by 525367.9.peg.1111 or 525367.9.peg.1293 or 525367.9.peg.169.
- 24 UDPglucose + Isotetradecanoyllipoteichoic acid (n=24), linked, unsubstituted ⇌ 24 proton + 24 UDP + Isotetradecanoyllipoteichoic acid (n=24), linked, glucose substituted in the cytosol. Isotetradecanoyl-lipoteichoic acid synthesis n=24 linked glucose substituted, encoded by 525367.9.peg.1963.
- 24 ATP + 24 D-alanine + Isotetradecanoyllipoteichoic acid (n=24), linked, unsubstituted → 24 Water + 24 AMP + 24 Diphosphate + Isotetradecanoyllipoteichoic acid (n=24), linked, D-alanine substituted in the cytosol. Isotetradecanoyl-lipoteichoic acid synthesis n=24 unlinked D-alanine substituted, encoded by 525367.9.peg.2338.
- 24 UDP-N-acetyl-alpha-D-glucosamine(2-) + Isotetradecanoyllipoteichoic acid (n=24), linked, unsubstituted ⇌ 24 proton + 24 UDP + Isotetradecanoyllipoteichoic acid (n=24), linked, N-acetyl-D-glucosamine in the cytosol. isotetradecanoyl-lipoteichoic acid synthesis (n=24), linked, N-acetylglucosamine substituted, encoded by 525367.9.peg.2201 or 525367.9.peg.970.
- 24 CDPglycerol + Diglucosyl-1,2 diisopentadecanoylglycerol ⇌ 24 proton + 24 CMP + Isopentadecanoyllipoteichoic acid (n=24), linked, unsubstituted in the cytosol. isopentadecanoyl-lipoteichoic acid synthesis (n=24), linked, unsubstituted, encoded by 525367.9.peg.1111 or 525367.9.peg.1293 or 525367.9.peg.169.
- 24 UDPglucose + Isopentadecanoyllipoteichoic acid (n=24), linked, unsubstituted ⇌ 24 proton + 24 UDP + Isopentadecanoyllipoteichoic acid (n=24), linked, glucose substituted in the cytosol. Isopentadecanoyl-lipoteichoic acid synthesis n=24 linked glucose substituted, encoded by 525367.9.peg.1963.
- 24 ATP + 24 D-alanine + Isopentadecanoyllipoteichoic acid (n=24), linked, unsubstituted → 24 Water + 24 AMP + 24 Diphosphate + Isopentadecanoyllipoteichoic acid (n=24), linked, D-alanine substituted in the cytosol. Isopentadecanoyl-lipoteichoic acid synthesis n=24 unlinked D-alanine substituted, encoded by 525367.9.peg.2338.
- 24 UDP-N-acetyl-alpha-D-glucosamine(2-) + Isopentadecanoyllipoteichoic acid (n=24), linked, unsubstituted ⇌ 24 proton + 24 UDP + Isopentadecanoyllipoteichoic acid (n=24), linked, N-acetyl-D-glucosamine in the cytosol. isopentadecanoyl-lipoteichoic acid synthesis (n=24), linked, N-acetylglucosamine substituted, encoded by 525367.9.peg.2201 or 525367.9.peg.970.
- 24 CDPglycerol + Diglucosyl-1,2 diisohexadecanoylglycerol ⇌ 24 proton + 24 CMP + Isohexadecanoyllipoteichoic acid (n=24), linked, unsubstituted in the cytosol. isohexadecanoyl-lipoteichoic acid synthesis (n=24), linked, unsubstituted, encoded by 525367.9.peg.1111 or 525367.9.peg.1293 or 525367.9.peg.169.
- 24 UDPglucose + Isohexadecanoyllipoteichoic acid (n=24), linked, unsubstituted ⇌ 24 proton + 24 UDP + Isohexadecanoyllipoteichoic acid (n=24), linked, glucose substituted in the cytosol. Isohexadecanoyl-lipoteichoic acid synthesis n=24 linked glucose substituted, encoded by 525367.9.peg.1963.
- 24 ATP + 24 D-alanine + Isohexadecanoyllipoteichoic acid (n=24), linked, unsubstituted → 24 Water + 24 AMP + 24 Diphosphate + Isohexadecanoyllipoteichoic acid (n=24), linked, D-alanine substituted in the cytosol. Isohexadecanoyl-lipoteichoic acid synthesis n=24 unlinked D-alanine substituted, encoded by 525367.9.peg.2338.
- 24 UDP-N-acetyl-alpha-D-glucosamine(2-) + Isohexadecanoyllipoteichoic acid (n=24), linked, unsubstituted ⇌ 24 proton + 24 UDP + Isohexadecanoyllipoteichoic acid (n=24), linked, N-acetyl-D-glucosamine in the cytosol. isohexadecanoyl-lipoteichoic acid synthesis (n=24), linked, N-acetylglucosamine substituted, encoded by 525367.9.peg.2201 or 525367.9.peg.970.
- 24 CDPglycerol + Diglucosyl-1,2 diisoheptadecanoylglycerol ⇌ 24 proton + 24 CMP + Isoheptadecanoyllipoteichoic acid (n=24), linked, unsubstituted in the cytosol. isoheptadecanoyl-lipoteichoic acid synthesis (n=24), linked, unsubstituted, encoded by 525367.9.peg.1111 or 525367.9.peg.1293 or 525367.9.peg.169.
- 24 UDPglucose + Isoheptadecanoyllipoteichoic acid (n=24), linked, unsubstituted ⇌ 24 proton + 24 UDP + Isoheptadecanoyllipoteichoic acid (n=24), linked, glucose substituted in the cytosol. Isoheptadecanoyl-lipoteichoic acid synthesis n=24 linked glucose substituted, encoded by 525367.9.peg.1963.
- 24 ATP + 24 D-alanine + Isoheptadecanoyllipoteichoic acid (n=24), linked, unsubstituted → 24 Water + 24 AMP + 24 Diphosphate + Isoheptadecanoyllipoteichoic acid (n=24), linked, D-alanine substituted in the cytosol. Isoheptadecanoyl-lipoteichoic acid synthesis n=24 unlinked D-alanine substituted, encoded by 525367.9.peg.2338.
- 24 UDP-N-acetyl-alpha-D-glucosamine(2-) + Isoheptadecanoyllipoteichoic acid (n=24), linked, unsubstituted ⇌ 24 proton + 24 UDP + Isoheptadecanoyllipoteichoic acid (n=24), linked, N-acetyl-D-glucosamine in the cytosol. isoheptadecanoyl-lipoteichoic acid synthesis (n=24), linked, N-acetylglucosamine substituted, encoded by 525367.9.peg.2201 or 525367.9.peg.970.
- proton + Nicotinamide adenine dinucleotide phosphate - reduced + UDP-N-acetyl-3-O-(1-carboxyvinyl)-D-glucosamine → Nicotinamide adenine dinucleotide phosphate + UDP-N-acetylmuramate in the cytosol. UDP-N-acetylenolpyruvoylglucosamine reductase (EC 1.3.1.98), encoded by 525367.9.peg.476 or 525367.9.peg.838.
- ATP + L-alanine + UDP-N-acetylmuramate → proton + hydrogenphosphate + ADP + UDP-N-acetylmuramoyl-L-alanine in the cytosol. UDP-N-acetylmuramoyl-L-alanine synthetase (EC 6.3.2.8), encoded by 525367.9.peg.269.
- ATP + D-Glutamate + UDP-N-acetylmuramoyl-L-alanine → proton + hydrogenphosphate + ADP + UDP-N-acetylmuramoyl-L-alanyl-D-glutamate in the cytosol. UDP-N-acetylmuramoyl-L-alanyl-D-glutamate synthetase (EC 6.3.2.9), encoded by 525367.9.peg.1633.
- ATP + meso-2,6-Diaminoheptanedioate + UDP-N-acetylmuramoyl-L-alanyl-D-glutamate → proton + hydrogenphosphate + ADP + UDP-N-acetylmuramoyl-L-alanyl-D-gamma-glutamyl-meso-2,6-diaminopimelate in the cytosol. UDP-N-acetylmuramoyl-L-alanyl-D-glutamyl-meso-2,6-diaminopimelate synthetase (EC 6.3.2.13), encoded by 525367.9.peg.1631.
- ATP + D-Alanyl-D-alanine + UDP-N-acetylmuramoyl-L-alanyl-D-gamma-glutamyl-meso-2,6-diaminopimelate → proton + hydrogenphosphate + ADP + UDP-N-acetylmuramoyl-L-alanyl-D-glutamyl-meso-2,6-diaminopimeloyl-D-alanyl-D-alanine in the cytosol. UDP-N-acetylmuramoyl-L-alanyl-D-glutamyl-meso-2,6-diaminopimeloyl-D-alanyl-D-alanine synthetase (EC 6.3.2.10), encoded by 525367.9.peg.900.
- 8 Isopentenyl diphosphate + Farnesyl diphosphate → 8 Diphosphate + Undecaprenyl diphosphate in the cytosol. Undecaprenyl diphosphate synthase (EC 2.5.1, 2.5.1.31, 2.5.1.), no gene assigned.
- S-Adenosyl-L-methionine + 2-Octaprenyl-6-methoxy-1,4-benzoquinone → proton + S-Adenosyl-L-homocysteine + 2-Octaprenyl-3-methyl-6-methoxy-1,4-benzoquinone in the cytosol. URFGTT (EC 2.1.1.163, 2.1.1.201), encoded by 525367.9.peg.1713.

Genes: 525367.9.peg.2201, 525367.9.peg.970, 525367.9.peg.2335, 525367.9.peg.2336, 525367.9.peg.2337, 525367.9.peg.2338, 525367.9.peg.1111, 525367.9.peg.90, 525367.9.peg.1293, 525367.9.peg.169, 525367.9.peg.2109, 525367.9.peg.209, 525367.9.peg.1093, 525367.9.peg.1094, 525367.9.peg.197, 525367.9.peg.1632, 525367.9.peg.1749, 525367.9.peg.696, 525367.9.peg.759, 525367.9.peg.1963, 525367.9.peg.16, 525367.9.peg.84, 525367.9.peg.2269, 525367.9.peg.1631, 525367.9.peg.1634, 525367.9.peg.1633, 525367.9.peg.269, 525367.9.peg.476, 525367.9.peg.838, 525367.9.peg.900, 525367.9.peg.1713

Subsystem: Cell wall biosynthesis